Histidine metabolism in an organism or community that the file does not name
Subsystem of bin36_IDBA_re-assembly_contigs.fa_assembly.RAST.mdl (vicru93/Community-scale-metabolic-modelling-in-AD), a genome-scale metabolic model of an organism or community that the file does not name. It holds 11 reactions and 25 genes.
The model file names no subsystems; reactions are grouped by the subsystem or pathway that their identifiers have in BiGG, VMH, KEGG or MetaCyc, so a group may be only a fragment of its pathway.

1. 5-Amino-2-oxopentanoate:2-oxoglutarate aminotransferase (rxn02320_c0), EC 2.6.1.9
   2-Oxoglutarate + L-histidinol-phosphate <=> L-Glutamate + imidazole acetol-phosphate  (cytosol)
   Genes: bin36_IDBA_re-assembly_contigs.fa_assembly.RAST.CDS.410 and bin36_IDBA_re-assembly_contigs.fa_assembly.RAST.CDS.558 and bin36_IDBA_re-assembly_contigs.fa_assembly.RAST.CDS.410_mRNA and bin36_IDBA_re-assembly_contigs.fa_assembly.RAST.CDS.558_mRNA

2. L-Histidinol-phosphate phosphohydrolase (rxn02160_c0), EC 3.1.3.15
   H2O + L-histidinol-phosphate => Phosphate + L-Histidinol  (cytosol)
   Genes: bin36_IDBA_re-assembly_contigs.fa_assembly.RAST.CDS.1681 and bin36_IDBA_re-assembly_contigs.fa_assembly.RAST.CDS.1681_mRNA

3. L-Histidinol:NAD+ oxidoreductase (rxn02159_c0), EC 1.1.1.23
   NAD + L-Histidinol <=> NADH + H+ + L-Histidinal  (cytosol)
   Genes: bin36_IDBA_re-assembly_contigs.fa_assembly.RAST.CDS.411_mRNA and bin36_IDBA_re-assembly_contigs.fa_assembly.RAST.CDS.411

4. L-Histidinal:NAD+ oxidoreductase (rxn00863_c0), EC 1.1.1.23
   H2O + NAD + L-Histidinal => NADH + 2 H+ + L-Histidine  (cytosol)
   Genes: bin36_IDBA_re-assembly_contigs.fa_assembly.RAST.CDS.411_mRNA and bin36_IDBA_re-assembly_contigs.fa_assembly.RAST.CDS.411

5. Imidazole acetaldehyde:NAD+ oxidoreductase (rxn02853_c0), EC 1.2.1.3
   H2O + NAD + Imidazole acetaldehyde => NADH + 2 H+ + 4-Imidazoleacetate  (cytosol)
   Genes: bin36_IDBA_re-assembly_contigs.fa_assembly.RAST.CDS.1405 and bin36_IDBA_re-assembly_contigs.fa_assembly.RAST.CDS.218 and bin36_IDBA_re-assembly_contigs.fa_assembly.RAST.CDS.1003 and bin36_IDBA_re-assembly_contigs.fa_assembly.RAST.CDS.1003_mRNA and bin36_IDBA_re-assembly_contigs.fa_assembly.RAST.CDS.361 and bin36_IDBA_re-assembly_contigs.fa_assembly.RAST.CDS.361_mRNA and bin36_IDBA_re-assembly_contigs.fa_assembly.RAST.CDS.218_mRNA and bin36_IDBA_re-assembly_contigs.fa_assembly.RAST.CDS.1405_mRNA

6. 1-(5-phospho-D-ribosyl)-ATP:diphosphate phospho-alpha-D-ribosyl-transferase (rxn00789_c0), EC 2.4.2.17
   ATP + PRPP => Phosphoribosyl-ATP + PPi + H+  (cytosol)

7. Phosphoribosyl-ATP pyrophosphohydrolase (rxn02834_c0), EC 3.6.1.31
   H2O + Phosphoribosyl-ATP => PPi + 2 H+ + Phosphoribosyl-AMP  (cytosol)

8. 1-(5-phospho-D-ribosyl)-AMP 1,6-hydrolase (rxn02835_c0), EC 3.5.4.19
   H2O + Phosphoribosyl-AMP <=> phosphoribosylformiminoaicar-phosphate  (cytosol)
   Genes: bin36_IDBA_re-assembly_contigs.fa_assembly.RAST.CDS.1212_mRNA and bin36_IDBA_re-assembly_contigs.fa_assembly.RAST.CDS.1212

9. N-(5'-Phospho-D-ribosylformimino)-5-amino-1- (5''-phospho-D-ribosyl)-4-imidazolecarboxamide ketol-isomerase (rxn03175_c0), EC 5.3.1.16
   H+ + phosphoribosylformiminoaicar-phosphate <=> phosphoribulosylformimino-AICAR-phosphate  (cytosol)
   Genes: bin36_IDBA_re-assembly_contigs.fa_assembly.RAST.CDS.1680

10. Imidazole-glycerol-3-phosphate synthase (rxn03135_c0), EC 4.1.3.-, 2.4.2.-, 4.3.2.10
   L-Glutamine + phosphoribulosylformimino-AICAR-phosphate => L-Glutamate + 2 H+ + D-erythro-imidazol-glycerol-phosphate + AICAR  (cytosol)
   Genes: bin36_IDBA_re-assembly_contigs.fa_assembly.RAST.CDS.1682_mRNA and bin36_IDBA_re-assembly_contigs.fa_assembly.RAST.CDS.1679 and bin36_IDBA_re-assembly_contigs.fa_assembly.RAST.CDS.1679_mRNA and bin36_IDBA_re-assembly_contigs.fa_assembly.RAST.CDS.1682

11. D-erythro-1-(Imidazol-4-yl)glycerol 3-phosphate hydro-lyase (rxn02473_c0), EC 4.2.1.19
   D-erythro-imidazol-glycerol-phosphate => H2O + imidazole acetol-phosphate  (cytosol)
   Genes: bin36_IDBA_re-assembly_contigs.fa_assembly.RAST.CDS.409 and bin36_IDBA_re-assembly_contigs.fa_assembly.RAST.CDS.409_mRNA

Genes: bin36_IDBA_re-assembly_contigs.fa_assembly.RAST.CDS.410, bin36_IDBA_re-assembly_contigs.fa_assembly.RAST.CDS.558, bin36_IDBA_re-assembly_contigs.fa_assembly.RAST.CDS.410_mRNA, bin36_IDBA_re-assembly_contigs.fa_assembly.RAST.CDS.558_mRNA, bin36_IDBA_re-assembly_contigs.fa_assembly.RAST.CDS.1681, bin36_IDBA_re-assembly_contigs.fa_assembly.RAST.CDS.1681_mRNA, bin36_IDBA_re-assembly_contigs.fa_assembly.RAST.CDS.411_mRNA, bin36_IDBA_re-assembly_contigs.fa_assembly.RAST.CDS.411, bin36_IDBA_re-assembly_contigs.fa_assembly.RAST.CDS.1212_mRNA, bin36_IDBA_re-assembly_contigs.fa_assembly.RAST.CDS.1212, bin36_IDBA_re-assembly_contigs.fa_assembly.RAST.CDS.1680, bin36_IDBA_re-assembly_contigs.fa_assembly.RAST.CDS.1682_mRNA, bin36_IDBA_re-assembly_contigs.fa_assembly.RAST.CDS.1679, bin36_IDBA_re-assembly_contigs.fa_assembly.RAST.CDS.1679_mRNA, bin36_IDBA_re-assembly_contigs.fa_assembly.RAST.CDS.1682, bin36_IDBA_re-assembly_contigs.fa_assembly.RAST.CDS.1405, bin36_IDBA_re-assembly_contigs.fa_assembly.RAST.CDS.218, bin36_IDBA_re-assembly_contigs.fa_assembly.RAST.CDS.1003, bin36_IDBA_re-assembly_contigs.fa_assembly.RAST.CDS.1003_mRNA, bin36_IDBA_re-assembly_contigs.fa_assembly.RAST.CDS.361, bin36_IDBA_re-assembly_contigs.fa_assembly.RAST.CDS.361_mRNA, bin36_IDBA_re-assembly_contigs.fa_assembly.RAST.CDS.218_mRNA, bin36_IDBA_re-assembly_contigs.fa_assembly.RAST.CDS.1405_mRNA, bin36_IDBA_re-assembly_contigs.fa_assembly.RAST.CDS.409, bin36_IDBA_re-assembly_contigs.fa_assembly.RAST.CDS.409_mRNA